Aliivibrio_sp_A31_bc75_testmultiplegenomes (TheMEMOLab/SalmonMicrobialGenomeAtlas_SMGA): Fructose and mannose metabolism
Organism: an organism or community that the file does not name
4 reactions and 5 genes.
The model file names no subsystems; reactions are grouped by the subsystem or pathway that their identifiers have in BiGG, VMH, KEGG or MetaCyc, so a group may be only a fragment of its pathway.

1. D mannose 6 phosphate 1 6 phosphomutase (R_rxn01329), EC 5.4.2.8
   D-Mannose 6-phosphate ⇌ D-Mannose 1-phosphate  (cytosol)
   Genes: Aliivibrio_sp._A31_bc75__testmultiplegenomes.RAST.CDS.807

2. ATP D fructose 1 phosphate 6 phosphotransferase (R_rxn01492), EC 2.7.1.56
   ATP + D-Fructose 1-phosphate → H+ + ADP + D-Fructose 1,6-bisphosphate  (cytosol)
   Genes: Aliivibrio_sp._A31_bc75__testmultiplegenomes.RAST.CDS.3977

3. D Fructose 1 phosphate D glyceraldehyde 3 phosphate lyase (R_rxn01870), EC 4.1.2.13
   D-Fructose 1-phosphate ⇌ Dihydroxyacetone phosphate + D-Glyceraldehyde  (cytosol)
   Genes: Aliivibrio_sp._A31_bc75__testmultiplegenomes.RAST.CDS.2338

4. Protein Npai phosphohistidine sugar Npai phosphotransferase (R_rxn06578), EC 2.7.1.69
   L Sorbose + nprsphis ⇌ srbL1p + phis  (cytosol)
   Genes: Aliivibrio_sp._A31_bc75__testmultiplegenomes.RAST.CDS.3219 or Aliivibrio_sp._A31_bc75__testmultiplegenomes.RAST.CDS.3218